bin4_IDBA_re-assembly_contigs.fa_assembly.RAST.mdl (vicru93/Community-scale-metabolic-modelling-in-AD): genome-scale metabolic model of an organism or community that the file does not name
File bin4_IDBA_re-assembly_contigs.fa_assembly.RAST.mdl.xml in the GitHub repository vicru93/Community-scale-metabolic-modelling-in-AD.

The model has 977 reactions, 941 metabolites and 869 genes. Metabolites by compartment: cytosol 842, extracellular space 99.
The model file names no subsystems; reactions are grouped by the subsystem or pathway that their identifiers have in BiGG, VMH, KEGG or MetaCyc, so a group may be only a fragment of its pathway.

Subsystems (reactions, genes):
- Reactions with no subsystem: 104, 230
- Exchange and demand reactions: 101, 0
- Glycerophospholipid metabolism: 82, 16
- Pyrimidine metabolism: 62, 57
- Purine metabolism: 61, 67
- Transport: 58, 68
- Glycolysis / Gluconeogenesis: 20, 41
- Galactose metabolism: 19, 22
- Fatty acid biosynthesis: 19, 6
- Glycine, serine and threonine metabolism: 17, 27
- Transport, Inner Membrane: 17, 43
- Valine, leucine and isoleucine degradation: 15, 12
- Histidine metabolism: 15, 9
- Porphyrin and chlorophyll metabolism: 15, 4
- Starch and sucrose metabolism: 14, 24
- Alanine, aspartate and glutamate metabolism: 14, 12
- Lysine biosynthesis: 13, 9
- Alternate Carbon Metabolism: 12, 22
- Arginine and proline metabolism: 12, 14
- Nicotinate and nicotinamide metabolism: 12, 16
- Lipopolysaccharide biosynthesis: 12, 2
- Cysteine and methionine metabolism: 11, 26
- Amino sugar and nucleotide sugar metabolism: 11, 24
- Folate biosynthesis: 10, 13
- One carbon pool by folate: 9, 8
- Inorganic Ion Transport and Metabolism: 9, 25
- Pentose phosphate pathway: 9, 16
- Peptidoglycan biosynthesis: 8, 10
- Fructose and mannose metabolism: 8, 12
- Terpenoid backbone biosynthesis: 8, 10
- Glyoxylate and dicarboxylate metabolism: 7, 6
- Methane metabolism: 7, 12
- Pyruvate metabolism: 7, 11
- Ubiquinone and other terpenoid-quinone biosynthesis: 7, 4
- Cofactor and Prosthetic Group Biosynthesis: 7, 2
- Streptomycin biosynthesis: 6, 16
- Fatty acid elongation: 6, 3
- Nitrogen metabolism: 6, 4
- Lysine degradation: 6, 8
- Transport, extracellular: 6, 0
- Propanoate metabolism: 5, 10
- Pantothenate and CoA biosynthesis: 5, 10
- Transport, Outer Membrane Porin: 5, 2
- Pentose and glucuronate interconversions: 4, 7
- Cell Envelope Biosynthesis: 4, 2
- superpathway of chorismate metabolism: 4, 1
- Carbon fixation in photosynthetic organisms: 3, 5
- D-Glutamine and D-glutamate metabolism: 3, 6
- Glycerolipid metabolism: 3, 6
- Nucleotide Salvage Pathway: 3, 4
- Transport, Mitochondrial: 3, 0
- Phenylalanine, tyrosine and tryptophan biosynthesis: 3, 0
- Benzoate degradation: 2, 4
- Amino Acid Metabolism: 2, 4
- glycerol-3-phosphate to cytochrome bo oxidase electron transfer: 2, 2
- Murein Recycling: 2, 2
- Cysteine Metabolism: 2, 4
- Inositol phosphate metabolism: 2, 2
- Riboflavin metabolism: 2, 1
- Citrate cycle (TCA cycle): 2, 7
- Lipoic acid metabolism: 2, 2
- Murein Biosynthesis: 2, 2
- Oxidative Phosphorylation: 2, 2
- Tryptophan metabolism: 2, 2
- D-Alanine metabolism: 2, 6
- Sulfur metabolism: 2, 1
- Vitamin B6 metabolism: 2, 6
- molybdenum cofactor biosynthesis: 2, 7
- Valine, leucine and isoleucine biosynthesis: 2, 0
- Threonine and Lysine Metabolism: 2, 0
- adenosylcobalamin biosynthesis II (aerobic): 2, 0
- Biosynthesis of siderophore group nonribosomal peptides: 1, 2
- (aminomethyl)phosphonate degradation: 1, 2
- Fatty Acid Degradation: 1, 3
- Selenoamino acid metabolism: 1, 2
- L-lysine biosynthesis I: 1, 2
- glycerol degradation I: 1, 2
- Peptidoglycan Metabolism: 1, 2
- Synthesis and degradation of ketone bodies: 1, 2
- Purine and Pyrimidine Biosynthesis: 1, 2
- superoxide radicals degradation: 1, 2
- Butanoate metabolism: 1, 4
- Oxidoreduction of electron transfer metabolites: 1, 4
- rubber biosynthesis: 1, 2
- glycerol degradation V: 1, 3
- Glutathione metabolism: 1, 2
- Tyrosine metabolism: 1, 2
- Thiamine metabolism: 1, 2
- acetoin degradation: 1, 2
- Selenocompound metabolism: 1, 1
- Caprolactam degradation: 1, 2
- Nucleotide Metabolism: 1, 2
- beta-Alanine metabolism: 1, 2
- Aminobenzoate degradation: 1, 6
- 9-decynoate biosynthesis: 1, 2
- Cofactor and Prosthetic Group Metabolism: 1, 4
- sedoheptulose bisphosphate bypass: 1, 6
- Phenylalanine metabolism: 1, 4
- biotin biosynthesis I: 1, 2
- pyruvate fermentation to acetate and lactate I: 1, 6
- S-methyl-5'-thioadenosine degradation III: 1, 2
- coenzyme B/coenzyme M regeneration III (coenzyme F420-dependent): 1, 4
- bis(tungstenpterin) cofactor biosynthesis: 1, 4
- ATP biosynthesis: 1, 8
- Entner-Doudoroff pathway III (semi-phosphorylative): 1, 2
- thioredoxin pathway: 1, 4
- glycogen degradation I: 1, 2
- thiazole component of thiamine diphosphate biosynthesis I: 1, 1
- Transport, Vacuolar: 1, 0
- aminopropanol phosphate biosynthesis II: 1, 0
- Transport, Golgi Apparatus: 1, 0
- L-lysine degradation VII: 1, 0
- Citric Acid Cycle: 1, 0
- superpathway of (Kdo)2-lipid A biosynthesis: 1, 0
- Valine, leucine, and isoleucine metabolism: 1, 0
- Teichoic acid biosynthesis: 1, 0
- NAD de novo biosynthesis IV (anaerobic): 1, 0
- L-isoleucine degradation I: 1, 0
- Fatty acid synthesis: 1, 0
- Cofactor Metabolism: 1, 0
- Fatty Acid Metabolism: 1, 0
- Proline Metabolism: 1, 0
- L-valine degradation I: 1, 0

Biomass reaction GramNegativeBiomass: 0.0121667 DNA + 0.544167 Protein + 0.191167 mRNA + 0.00160004 CoA + 0.00160004 ACP + 0.00160004 NAD + 0.00160004 NADP + 0.00160004 K+ + 0.00160004 Mg + 0.00160004 fe3 + 0.00160004 Ca2+ + 0.00160004 Cl- + 0.00160004 Co2+ + 0.00160004 Cu2+ + 0.00160004 FAD + 0.00160004 Fe2+ + 0.00160004 Mn2+ + 0.00160004 Sulfate + 0.00160004 Zn2+ + 0.00160004 Pyridoxal phosphate + 0.00160004 Riboflavin + 0.00160004 S-Adenosyl-L-methionine + 0.00160004 10-Formyltetrahydrofolate + 0.00160004 Tetrahydrofolate + 0.00160004 5-Methyltetrahydrofolate + 0.00160004 GSH + 0.00160004 Heme + 0.00160004 Siroheme + 0.00160004 Spermidine + 0.00160004 Putrescine + 0.00160004 TPP + 0.00160004 Ubiquinone-8 + 0.00160004 2-Demethylmenaquinone 8 + 0.00160004 Menaquinone 8 + 0.00160004 Calomide + 0.0248035 Stearoylcardiolipin (B. subtilis) + 0.0248035 Phosphatidylglycerol dioctadecanoyl + 0.0248035 phosphatidylethanolamine dioctadecanoyl + 0.0320793 Lauroyl-KDO2-lipid IV(A) + 0.0320793 Bactoprenyl diphosphate + 0.0320793 Peptidoglycan polymer (n subunits) + 40 ATP + 40 H2O => 0.00160004 apo-ACP + 39.9984 Phosphate + 0.00160004 Dimethylbenzimidazole + 0.00160004 Cobinamide + 0.0320793 Peptidoglycan polymer (n-1 subunits) + 40 ADP + 40 H+ + Biomass